One subsystem of AGORA2 Streptococcus pneumoniae SPN072838, a genome-scale metabolic model of Streptococcus pneumoniae SPN072838, version 2.01: 4 reactions and 4 genes.

- Adenine + 5-Phospho-alpha-D-ribose 1-diphosphate → AMP + Diphosphate in the cytosol. Adenine Phosphoribosyltransferase (EC 2.4.2.7, 2.4.2.8), encoded by SPN072838_RS06130.
- Guanine + 5-Phospho-alpha-D-ribose 1-diphosphate → GMP + Diphosphate in the cytosol. Guanine Phosphoribosyltransferase (EC 2.4.2.22, 2.4.2.7, 2.4.2.8), encoded by SPN072838_RS02275.
- Hypoxanthine + 5-Phospho-alpha-D-ribose 1-diphosphate → IMP + Diphosphate in the cytosol. Hypoxanthine Phosphoribosyltransferase (Hypoxanthine) (EC 2.4.2.8), encoded by SPN072838_RS02275.
- 5-Phospho-alpha-D-ribose 1-diphosphate + uracil → Diphosphate + UMP in the cytosol. uracil phosphoribosyltransferase (EC 2.4.2.9), encoded by SPN072838_RS07545 and (SPN072838_RS07545 or SPN072838_RS10050).

Genes: SPN072838_RS06130, SPN072838_RS02275, SPN072838_RS07545, SPN072838_RS10050

Subsystem: Nucleotide salvage pathway